Cyanoamino acid metabolism in Desulfitobacterium dehalogenans (strain ATCC 51507 / DSM 9161 / JW/IU-DC1)
Subsystem of Path2Models BMID000000142715, a genome-scale metabolic model of Desulfitobacterium dehalogenans (strain ATCC 51507 / DSM 9161 / JW/IU-DC1). It holds 5 reactions and 5 genes.
The model assigns no subsystems; reactions are grouped by the KEGG pathway of their KEGG reaction, so a group may be only a fragment of its pathway. Arrows are two-way because the pipeline did not curate directions.

1. 5,10-Methylenetetrahydrofolate:glycine hydroxymethyltransferase, EC 2.1.2.1
   (6R)-5,10-methylenetetrahydrofolate + H2O + glycine <=> L-serine + (6S)-5,6,7,8-tetrahydrofolate  (intracellular)
   Genes: Desde_4139 or Desde_3416

2. (5-Glutamyl)-peptide:amino-acid 5-glutamyltransferase, EC 2.3.2.2
   H2O + gamma-Glutamyl-beta-cyanoalanine <=> H(+) + 3-cyano-L-alaninate + L-glutamate  (intracellular)
   Genes: Desde_3316

3. gamma-Glutamyl-beta-aminopropiononitrile amidohydrolase, EC 2.3.2.2
   H2O + gamma-glutamyl-beta-aminopropiononitrile <=> β-aminopropionitrile + L-glutamate  (intracellular)
   Genes: Desde_3316

4. L-Asparagine amidohydrolase, EC 3.5.1.1, 3.5.1.38, 3.5.5.4
   NH4(+) + L-aspartate(1-) <=> L-asparagine zwitterion + H2O  (intracellular)
   Genes: Desde_2537 or Desde_0912

5. L-aspartate:ammonia ligase (AMP-forming), EC 6.3.1.1, 6.3.5.4
   H(+) + diphosphate(3-) + AMP + L-asparagine zwitterion <=> NH4(+) + ATP + L-aspartate(1-)  (intracellular)
   Genes: Desde_0912 or Desde_2537

Genes: Desde_2537, Desde_0912, Desde_4139, Desde_3416, Desde_3316